# Cardiolipin Biosynthesis CL(12:0/16:0/20:1(11Z)/22:1(9Z)) (SMP0006471, PW007269)

Organism: Saccharomyces cerevisiae
Category: Metabolic

## Summary
The biosynthesis of cardiolipin (CL) begins in the endoplasmic reticulum. Glycerone phosphate interacts with an NADPH resulting in the release of NADP and glycerol 3-phosphate. Glycerol 3-phosphate reacts with glycerol-3-phosphate O-acyltransferase resulting in the release of 1-acyl-sn-glycerol 3-phosphate (lysophosphatidic acid or LysoPA). The resulting compound reacts with an acyl-CoA via lysophosphatidate acyltransferase, resulting in the release of a phosphatidic acid (PA or 1,2-diacyl-sn-glycerol 3-phosphate). Phosphatidic acid is transported to the mitochondrial outer membrane. Once in, it gets transported into the mitochondrial inner membrane. The phosphatidic acid reacts with cytidine triphosphate through a phosphatidate cytidyltransferase resulting in the release of a CDP-diacylglycerol (CDP-DG). The resulting compound reacts with a glycerol 3-phosphate through a CDP-diacylglycerol-glycerol-3-phosphate 3-phosphatidyltransferase resulting in the release of cytidine monophosphate and phosphatidylglycerophosphate (PGP). PGP reacts with phosphatidylglycerophosphatase GEP4 resulting in the release of phosphatidylglycerol (PG). PG reacts with a CDP-DG through a cardiolipin synthase resulting in the release of CL and cytidine monophosphate. Cardiolipin remodelling begins with the removal of an acyl chain to form 1-monolysocardiolipin (1-MLCL) via the lipase Cld1p. This is followed by the enzyme Taz1p transferring an acyl chain from a phospholipid (e.g. phosphatidylcholine) to reform cardiolipin.

## Steps
1. Hydrogen Ion + Glycerone phosphate + NADPH => NADP + Glycerol 3-phosphate
2. (2E)-Hexadecenoyl-CoA + Glycerol 3-phosphate => Coenzyme A + 1-palmitoylglycerol 3-phosphate; catalysed by Glycerol-3-phosphate O-acyltransferase (GPT2, SCT1)
3. Palmityl-CoA + 1-palmitoylglycerol 3-phosphate => Coenzyme A + PA(12:0/16:0); catalysed by oleoyl-CoA: lysophosphatidate acyltransferase (LOA1, ALE1, TGL4, SLC1, TGL5)
4. Transport: PA(12:0/16:0) [Mitochondrial Outer Membrane] => PA(12:0/16:0) [Inner Membrane]; transporter: Ups1/Mdm35p heterodimer (UPS1, MDM35)
5. Transport: PA(12:0/16:0) [Endoplasmic Reticulum] => PA(12:0/16:0) [Mitochondrial Outer Membrane]; transporter: ERMES COMPLEX (MMM1, MDM12, MDM10, MDM34)
6. PA(12:0/16:0) + Cytidine triphosphate + Hydrogen Ion => CDP-DG(12:0/16:0) + Pyrophosphate; catalysed by Phosphatidate cytidylyltransferase (CDS1, TAM41); EC 2.7.7.41
7. CDP-DG(12:0/16:0) + Glycerol 3-phosphate => Cytidine monophosphate + PGP(16:0/16:0) + Hydrogen Ion; catalysed by CDP-diacylglycerol--glycerol-3-phosphate 3-phosphatidyltransferase (PGS1); EC 2.7.8.5
8. Water + PGP(16:0/16:0) => PG(16:0/16:0) + Phosphate; catalysed by Phosphatidylglycerophosphatase GEP4, mitochondrial (GEP4); EC 3.1.3.27
9. PG(16:0/16:0) + CDP-DG(20:1(11Z)/22:1(9Z)) => Cytidine monophosphate + Hydrogen Ion + CL(12:0/16:0/20:1(11Z)/22:1(9Z)); catalysed by Cardiolipin synthase (CMP-forming) (CRD1); EC 2.7.8.41
10. CL(12:0/16:0/20:1(11Z)/22:1(9Z)) => CL(12:0/16:0/20:1(11Z)/22:1(9Z)) (the change is not specified)
11. CL(12:0/16:0/20:1(11Z)/22:1(9Z)) => 1-MLCL(0:0/16:0/16:0/16:0); catalysed by lipase Cldp1 (CENPK1137D_3078)
12. 1-MLCL(0:0/16:0/16:0/16:0) => 2-MLCL(16:0/16:0/16:0/0:0)
13. 2-MLCL(16:0/16:0/16:0/0:0) => 2-MLCL(16:0/16:0/16:0/0:0) (the change is not specified)
14. 2-MLCL(16:0/16:0/16:0/0:0) => CL(12:0/16:0/20:1(11Z)/22:1(9Z)); catalysed by transacylase Taz1p (CENPK1137D_1833)

## Proteins
Glycerol-3-phosphate O-acyltransferase 2 (GPT2, P36148); Glycerol-3-phosphate O-acyltransferase 1 (SCT1, P32784); acyl-CoA:lyso-phospholipid acyltransferase (ALE1, Q08548); Probable 1-acyl-sn-glycerol-3-phosphate acyltransferase (SLC1, P33333); Lipase 4 (TGL4, P36165); Lysophosphatidic acid:oleoyl-CoA acyltransferase 1 (LOA1, Q06508); Lipase 5 (TGL5, Q12043); CDP-diacylglycerol--glycerol-3-phosphate 3-phosphatidyltransferase (PGS1, P25578); Phosphatidate cytidylyltransferase, mitochondrial (TAM41, P53230); Phosphatidylglycerophosphatase GEP4, mitochondrial (GEP4, P38812); Protein UPS1, mitochondrial (UPS1, Q05776); Mitochondrial distribution and morphology protein 34 (MDM34, P53083); Phosphatidate cytidylyltransferase (CDS1, P38221); Mitochondrial distribution and morphology protein 35 (MDM35, O60200); Maintenance of mitochondrial morphology protein 1 (MMM1, P41800); Mitochondrial distribution and morphology protein 10 (MDM10, P18409); Mitochondrial distribution and morphology protein 12 (MDM12, Q92328); Cardiolipin synthase (CMP-forming) (CRD1, Q07560); lipase Cldp1 (CENPK1137D_3078, N1P9W4); transacylase Taz1p (CENPK1137D_1833, N1NWI7)

## Metabolites
(2E)-Hexadecenoyl-CoA; 1-MLCL(0:0/16:0/16:0/16:0); 1-palmitoylglycerol 3-phosphate; 2-MLCL(16:0/16:0/16:0/0:0); CDP-DG(12:0/16:0); CDP-DG(20:1(11Z)/22:1(9Z)); CL(12:0/16:0/20:1(11Z)/22:1(9Z)); Coenzyme A; Cytidine monophosphate; Cytidine triphosphate; Glycerol 3-phosphate; Glycerone phosphate; Hydrogen Ion; NADP; NADPH; PA(12:0/16:0); PG(16:0/16:0); PGP(16:0/16:0); Palmityl-CoA; Phosphate; Pyrophosphate; Water